Exopolysaccharide biosynthesis - Streptococcus pyogenes NZ131 (serotype M49)
KEGG pathway soz00543
Organism: Streptococcus pyogenes NZ131 (serotype M49) (Prokaryotes > Bacteria > Bacilli > Streptococcus)
The steps and any description are KEGG's general ones. This genome's genes are matched to them by orthology.
Class: Metabolism > Glycan biosynthesis and metabolism

Genes:
rgpG (Spy49_0241): Undecaprenyl-phosphate N-acetylglucosaminyl 1-phosphate transferase [K02851; EC 2.7.8.33, 2.7.8.35]
cysE (Spy49_1606c): Serine acetyltransferase cysE [K00640; EC 2.3.1.30]
